AGORA2 Bacteroides vulgatus ERR2230128: Glycerophospholipid metabolism
Organism: Bacteroides vulgatus ERR2230128
104 reactions and 12 genes.

- 1-acyl-sn-glycerol 3-phosphate(2-) + Dodecanoyl-ACP (n-C12:0ACP) => acyl carrier protein + 1,2-didodecanoyl-sn-glycerol 3-phosphate in the cytosol. 1-tetradecanoyl-sn-glycerol 3-phosphate O-acyltransferase (n-C12:0) (EC 2.3.1.51), encoded by ERR2230128.contigs.RAST.CDS.1266.
- 2-methylbutanoyl-CoA(4-) + acyl carrier protein <=> 2-methylbutanoyl-ACP,2-methylbutyryl-ACP + CoA in the cytosol. 2-methylbutanoyl-CoA[acyl-carrier-protein] transferase (EC 2.3.1.180), encoded by ERR2230128.contigs.RAST.CDS.3588.
- 14-methyl-hexa-decanoyl-ACP + CoA <=> acyl carrier protein + fa12coa,Anteiso-C17:0 CoA Anteisoheptadecanoyl-CoA in the cytosol. 14-methyl-hexa-decanoyl-ACP[acyl-carrier-protein] transferase (EC 2.3.1.180), encoded by ERR2230128.contigs.RAST.CDS.3588.
- 12-methyl-tetra-decanoyl-ACP + CoA <=> acyl carrier protein + fa4coa,Anteiso-C15:0 CoA Anteisopentadecanoyl-CoA in the cytosol. 12-methyl-tetra-decanoyl-ACP[acyl-carrier-protein] transferase (EC 2.3.1.180), encoded by ERR2230128.contigs.RAST.CDS.3588.
- acyl carrier protein + isobutyryl-CoA(4-) <=> 2-methylpropionyl-ACP,isobutyryl-ACP + CoA in the cytosol. 2-methylpropionyl-CoA[acyl-carrier-protein] transferase (EC 2.3.1.180), encoded by ERR2230128.contigs.RAST.CDS.3588.
- 14-methyl-pentadecanoyl-ACP + CoA <=> acyl carrier protein + fa6coa,Iso-C16:0 CoA Isohexadecanoyl-CoA in the cytosol. 14-methyl-pentadecanoyl-ACP[acyl-carrier-protein] transferase (EC 2.3.1.180), encoded by ERR2230128.contigs.RAST.CDS.3588.
- 15-methyl-hexa-decanoyl-ACP + CoA <=> acyl carrier protein + fa11coa, Iso-C17:0 CoA Isoheptadecanoyl-CoA in the cytosol. 15-methyl-hexa-decanoyl-ACP[acyl-carrier-protein] transferase (EC 2.3.1.180), encoded by ERR2230128.contigs.RAST.CDS.3588.
- 13-methyl-tetra-decanoyl-ACP + CoA <=> acyl carrier protein + fa3coa,Iso-C15:0 CoA Isopentadecanoyl-CoA in the cytosol. 13-methyl-tetra-decanoyl-ACP[acyl-carrier-protein] transferase (EC 2.3.1.180), encoded by ERR2230128.contigs.RAST.CDS.3588.
- 12-methyl-tridecanoyl-ACP + CoA <=> acyl carrier protein + fa1coa,Iso-C14:0 CoA Isotetradecanoyl-CoA in the cytosol. 12-methyl-tridecanoyl-ACP[acyl-carrier-protein] transferase (EC 2.3.1.180), encoded by ERR2230128.contigs.RAST.CDS.3588.
- acyl carrier protein + Isovaleryl-CoA <=> 3-methylbutanoyl-ACP,isovaleryl-ACP + CoA in the cytosol. 3-methylbutanoyl-CoA[acyl-carrier-protein] transferase (EC 2.3.1.180), encoded by ERR2230128.contigs.RAST.CDS.3588.
- CoA + Palmitoyl-ACP (n-C16:0ACP) <=> acyl carrier protein + Palmitoyl-CoA (n-C16:0CoA) in the cytosol. hexadecanoyl-ACP[acyl-carrier-protein] transferase (EC 2.3.1.180), encoded by ERR2230128.contigs.RAST.CDS.3588.
- CoA + Octadecanoyl-ACP (n-C18:0ACP) <=> acyl carrier protein + Stearoyl-CoA (n-C18:0CoA) in the cytosol. stearyl-ACP[acyl-carrier-protein] transferase (EC 2.3.1.180), encoded by ERR2230128.contigs.RAST.CDS.3588.
- CoA + Myristoyl-ACP (n-C14:0ACP) <=> acyl carrier protein + Tetradecanoyl-CoA (n-C14:0CoA) in the cytosol. tetradecanoyl-ACP[acyl-carrier-protein] transferase (EC 2.3.1.180), encoded by ERR2230128.contigs.RAST.CDS.3588.
- 1-tetradecanoyl-sn-glycerol 3-phosphate + Tetradecanoyl-CoA (n-C14:0CoA) => CoA + 1,2-ditetradecanoyl-sn-glycerol 3-phosphate in the cytosol. myristoyl-1-acylglycerol-3-phosphate O-acyltransferase (EC 2.3.1.51), encoded by ERR2230128.contigs.RAST.CDS.1266.
- CTP + H+ + 1,2-ditetradecanoyl-sn-glycerol 3-phosphate => CDP-1,2-ditetradecanoylglycerol + Diphosphate in the cytosol. CDP-diacylglycerol synthetase (n-C14:0) (EC 2.7.7.41), encoded by ERR2230128.contigs.RAST.CDS.1797.
- CDP-1,2-ditetradecanoylglycerol + L-serine => CMP + H+ + phosphatidylserine (ditetradecanoyl, n-C14:0) in the cytosol. Phosphatidylserine syntase (n-C14:0) (EC 2.7.8.8), encoded by ERR2230128.contigs.RAST.CDS.4003.
- H+ + phosphatidylserine (ditetradecanoyl, n-C14:0) => CO2 + phosphatidylethanolamine (ditetradecanoyl, n-C14:0) in the cytosol. Phosphatidylserine decarboxylase (n-C14:0) (EC 4.1.1.65), encoded by ERR2230128.contigs.RAST.CDS.4004.
- 1-octadecanoyl-sn-glycerol 3-phosphate + Stearoyl-CoA (n-C18:0CoA) => CoA + 1,2-dioctadecanoyl-sn-glycerol 3-phosphate in the cytosol. stearoyl-1-acylglycerol-3-phosphate O-acyltransferase (EC 2.3.1.51), encoded by ERR2230128.contigs.RAST.CDS.1266.
- CTP + H+ + 1,2-dioctadecanoyl-sn-glycerol 3-phosphate => CDP-1,2-dioctadecanoylglycerol + Diphosphate in the cytosol. CDP-diacylglycerol synthetase (n-C18:0) (EC 2.7.7.41), encoded by ERR2230128.contigs.RAST.CDS.1797.
- CDP-1,2-dioctadecanoylglycerol + Glycerol 3-phosphate => CMP + H+ + Phosphatidylglycerophosphate (dioctadecanoyl, n-C18:0) in the cytosol. Phosphatidylglycerol synthase (n-C18:0) (EC 2.7.8.5), no gene assigned.
- H2O + Phosphatidylglycerophosphate (dioctadecanoyl, n-C18:0) => Phosphatidylglycerol (dioctadecanoyl, n-C18:0) + phosphate in the cytosol. phosphatidylglycerol phosphate phosphatase (n-C18:0) (EC 3.1.3.27), no gene assigned.
- 2 Phosphatidylglycerol (dioctadecanoyl, n-C18:0) <=> cardiolipin (tetraoctadecanoyl, n-C18:0) + Glycerol in the cytosol. stearoyl-cardiolipin synthase (EC 2.7.8.-), encoded by ERR2230128.contigs.RAST.CDS.210 or ERR2230128.contigs.RAST.CDS.4459.
- 2 Phosphatidylglycerol (ditetradecanoyl, n-C14:0) <=> cardiolipin (tetratetradecanoyl, n-C14:0) + Glycerol in the cytosol. myristoyl-cardiolipin synthase (EC 2.7.8.-), encoded by ERR2230128.contigs.RAST.CDS.4459 or ERR2230128.contigs.RAST.CDS.210.
- 2 Phosphatidylglycerol (dihexadecanoyl, n-C16:0) <=> cardiolipin (tetrahexadecanoyl, n-C16:0) + Glycerol in the cytosol. palmitoyl-cardiolipin synthase (EC 2.7.8.-), encoded by ERR2230128.contigs.RAST.CDS.4459 or ERR2230128.contigs.RAST.CDS.210.
- 2 Phosphatidylglycerol (12-methyl-tetradecanoyl, anteiso-C15) <=> cardiolipin (12-methyl-tetradecanoyl, anteiso-C15) + Glycerol in the cytosol. anteisopentadecanoyl-cardiolipin synthase (EC 2.7.8.-), encoded by ERR2230128.contigs.RAST.CDS.4459 or ERR2230128.contigs.RAST.CDS.210.
- 2 Phosphatidylglycerol (14-methyl-hexadecanoyl, anteiso-C17) <=> cardiolipin (14-methyl-hexadecanoyl, anteiso-C17) + Glycerol in the cytosol. anteisoheptadecanoyl-cardiolipin synthase (EC 2.7.8.-), encoded by ERR2230128.contigs.RAST.CDS.4459 or ERR2230128.contigs.RAST.CDS.210.
- 2 Phosphatidylglycerol (12-methyltridecanoyl, iso-C14) <=> cardiolipin (12-methyl-tridecanoyl, iso-C14) + Glycerol in the cytosol. isotetradecanoyl-cardiolipin synthase (EC 2.7.8.-), encoded by ERR2230128.contigs.RAST.CDS.4459 or ERR2230128.contigs.RAST.CDS.210.
- 2 Phosphatidylglycerol (13-methyltetradecanoyl, iso-C15) <=> cardiolipin (13-methyl-tetradecanoyl, iso-C15) + Glycerol in the cytosol. isopentadecanoyl-cardiolipin synthase (EC 2.7.8.-), encoded by ERR2230128.contigs.RAST.CDS.4459 or ERR2230128.contigs.RAST.CDS.210.
- 2 Phosphatidylglycerol (14-methylpentadecanoyl, iso-C16) <=> cardiolipin (14-methyl-pentadecanoyl, iso-C16) + Glycerol in the cytosol. isohexadecanoyl-cardiolipin synthase (EC 2.7.8.-), encoded by ERR2230128.contigs.RAST.CDS.210 or ERR2230128.contigs.RAST.CDS.4459.
- 2 Phosphatidylglycerol (15-methyl-hexadecanoyl, iso-C17) <=> cardiolipin (15-methyl-hexadecanoyl, iso-C17) + Glycerol in the cytosol. isoheptadecanoyl-cardiolipin synthase (EC 2.7.8.-), encoded by ERR2230128.contigs.RAST.CDS.210 or ERR2230128.contigs.RAST.CDS.4459.
- CDP-1,2-dioctadecanoylglycerol + L-serine => CMP + H+ + phosphatidylserine (dioctadecanoyl, n-C18:0) in the cytosol. Phosphatidylserine syntase (n-C18:0) (EC 2.7.8.8), encoded by ERR2230128.contigs.RAST.CDS.4003.
- H+ + phosphatidylserine (dioctadecanoyl, n-C18:0) => CO2 + phosphatidylethanolamine (dioctadecanoyl, n-C18:0) in the cytosol. Phosphatidylserine decarboxylase (n-C18:0) (EC 4.1.1.65), encoded by ERR2230128.contigs.RAST.CDS.4004.
- 1-hexadecanoyl-sn-glycerol 3-phosphate + Palmitoyl-CoA (n-C16:0CoA) => CoA + 1,2-dihexadecanoyl-sn-glycerol 3-phosphate in the cytosol. palmitoyl-1-acylglycerol-3-phosphate O-acyltransferase (EC 2.3.1.51), encoded by ERR2230128.contigs.RAST.CDS.1266.
- CTP + H+ + 1,2-dihexadecanoyl-sn-glycerol 3-phosphate => CDP-1,2-dihexadecanoylglycerol + Diphosphate in the cytosol. CDP-diacylglycerol synthetase (n-C16:0) (EC 2.7.7.41), encoded by ERR2230128.contigs.RAST.CDS.1797.
- CDP-1,2-dihexadecanoylglycerol + L-serine => CMP + H+ + phosphatidylserine (dihexadecanoyl, n-C16:0) in the cytosol. Phosphatidylserine syntase (n-C16:0) (EC 2.7.8.8), encoded by ERR2230128.contigs.RAST.CDS.4003.
- H+ + phosphatidylserine (dihexadecanoyl, n-C16:0) => CO2 + phosphatidylethanolamine (dihexadecanoyl, n-C16:0) in the cytosol. Phosphatidylserine decarboxylase (n-C16:0) (EC 4.1.1.65), encoded by ERR2230128.contigs.RAST.CDS.4004.
- 1-isotetradecanoyl-sn-glycerol 3-phosphate (12-methyl-tridecanoyl, iso-C14) + fa1coa,Iso-C14:0 CoA Isotetradecanoyl-CoA => CoA + H+ + 1,2-diisotetradecanoyl-sn-glycerol 3-phosphate (12-methyl-tridecanoyl, iso-C14) in the cytosol. isotetradecanoyl-1-acylglycerol-3-phosphate O-acyltransferase (EC 2.3.1.51), encoded by ERR2230128.contigs.RAST.CDS.1266.
- CTP + H+ + 1,2-diisotetradecanoyl-sn-glycerol 3-phosphate (12-methyl-tridecanoyl, iso-C14) => CDP-1,2-diisotetradecanoylglycerol (12-methyl-tridecanoyl, iso-C14) + Diphosphate in the cytosol. isotetradecanoyl-phosphatidate cytidylyltransferase (EC 2.7.7.41), encoded by ERR2230128.contigs.RAST.CDS.1797.
- CDP-1,2-diisotetradecanoylglycerol (12-methyl-tridecanoyl, iso-C14) + L-serine => CMP + H+ + Phosphatidylserine (12-methyl-tridecanoyl, iso-C14) in the cytosol. isotetradecanoyl-CDPdiacylglycerol-serine O-phosphatidyltransferase (EC 2.7.8.8), encoded by ERR2230128.contigs.RAST.CDS.4003.
- H+ + Phosphatidylserine (12-methyl-tridecanoyl, iso-C14) => CO2 + Phosphatidylethanolamine (12-methyl-tridecanoyl, iso-C14) in the cytosol. isotetradecanoyl-phosphatidylserine decarboxylase (EC 4.1.1.65), encoded by ERR2230128.contigs.RAST.CDS.4004.
- 1-isopentadecanoyl-sn-glycerol 3-phosphate (13-methyl-tetradecanoyl, iso-C15) + fa3coa,Iso-C15:0 CoA Isopentadecanoyl-CoA => CoA + H+ + 1,2-diisopentadecanoyl-sn-glycerol 3-phosphate (13-methyl-tetradecanoyl, iso-C15) in the cytosol. isopentadecanoyl-1-acylglycerol-3-phosphate O-acyltransferase (EC 2.3.1.51), encoded by ERR2230128.contigs.RAST.CDS.1266.
- CTP + H+ + 1,2-diisopentadecanoyl-sn-glycerol 3-phosphate (13-methyl-tetradecanoyl, iso-C15) => CDP-1,2-diisopentadecanoylglycerol (13-methyl-tetradecanoyl, iso-C15) + Diphosphate in the cytosol. isopentadecanoyl-phosphatidate cytidylyltransferase (EC 2.7.7.41), encoded by ERR2230128.contigs.RAST.CDS.1797.
- CDP-1,2-diisopentadecanoylglycerol (13-methyl-tetradecanoyl, iso-C15) + L-serine => CMP + H+ + Phosphatidylserine (13-methyl-tetradecanoyl, iso-C15) in the cytosol. isopentadecanoyl-CDPdiacylglycerol-serine O-phosphatidyltransferase (EC 2.7.8.8), encoded by ERR2230128.contigs.RAST.CDS.4003.
- H+ + Phosphatidylserine (13-methyl-tetradecanoyl, iso-C15) => CO2 + Phosphatidylethanolamine (13-methyl-tetradecanoyl, iso-C15) in the cytosol. isopentadecanoyl-phosphatidylserine decarboxylase (EC 4.1.1.65), encoded by ERR2230128.contigs.RAST.CDS.4004.
- 1-isoheptadecanoyl-sn-glycerol 3-phosphate (15-methyl-hexadecanoyl, iso-C17) + fa11coa, Iso-C17:0 CoA Isoheptadecanoyl-CoA => CoA + 1,2-diisoheptadecanoyl-sn-glycerol 3-phosphate (15-methyl-hexadecanoyl, iso-C17) in the cytosol. isoheptadecanoyl-1-acylglycerol-3-phosphate O-acyltransferase (EC 2.3.1.51), encoded by ERR2230128.contigs.RAST.CDS.1266.
- CTP + H+ + 1,2-diisoheptadecanoyl-sn-glycerol 3-phosphate (15-methyl-hexadecanoyl, iso-C17) => CDP-1,2-diisoheptadecanoylglycerol (15-methyl-hexadecanoyl, iso-C17) + Diphosphate in the cytosol. isoheptadecanoyl-phosphatidate cytidylyltransferase (EC 2.7.7.41), encoded by ERR2230128.contigs.RAST.CDS.1797.
- CDP-1,2-diisoheptadecanoylglycerol (15-methyl-hexadecanoyl, iso-C17) + Glycerol 3-phosphate => CMP + H+ + Phosphatidylglycerophosphate (15-methyl-hexadecanoyl, iso-C17) in the cytosol. isoheptadecanoyl-CDPdiacylglycerolsn-glycerol-3-phosphate 3-phosphatidyltransferase (EC 2.7.8.5), no gene assigned.
- H2O + Phosphatidylglycerophosphate (15-methyl-hexadecanoyl, iso-C17) => Phosphatidylglycerol (15-methyl-hexadecanoyl, iso-C17) + phosphate in the cytosol. isoheptadecanoyl-Phosphatidylglycerophosphate phosphohydrolase (EC 3.1.3.27), no gene assigned.
- CDP-1,2-diisoheptadecanoylglycerol (15-methyl-hexadecanoyl, iso-C17) + L-serine => CMP + H+ + Phosphatidylserine (15-methyl-hexadecanoyl, iso-C17) in the cytosol. isoheptadecanoyl-CDPdiacylglycerol-serine O-phosphatidyltransferase (EC 2.7.8.8), encoded by ERR2230128.contigs.RAST.CDS.4003.
- H+ + Phosphatidylserine (15-methyl-hexadecanoyl, iso-C17) => CO2 + Phosphatidylethanolamine (15-methyl-hexadecanoyl, iso-C17) in the cytosol. isoheptadecanoyl-phosphatidylserine decarboxylase (EC 4.1.1.65), encoded by ERR2230128.contigs.RAST.CDS.4004.
- Glycerol 3-phosphate + fa11coa, Iso-C17:0 CoA Isoheptadecanoyl-CoA => 1-isoheptadecanoyl-sn-glycerol 3-phosphate (15-methyl-hexadecanoyl, iso-C17) + CoA in the cytosol. isoheptadecanoyl-glycerol-3-phosphate O-acyltransferase (EC 2.3.1.15), no gene assigned.
- 1-isohexadecanoyl-sn-glycerol 3-phosphate (14-methyl-pentadecanoyl, iso-C16) + fa6coa,Iso-C16:0 CoA Isohexadecanoyl-CoA => CoA + H+ + 1,2-diisohexadecanoyl-sn-glycerol 3-phosphate (14-methyl-pentadecanoyl, iso-C16) in the cytosol. isohexadecanoyl-1-acylglycerol-3-phosphate O-acyltransferase (EC 2.3.1.51), encoded by ERR2230128.contigs.RAST.CDS.1266.
- CTP + H+ + 1,2-diisohexadecanoyl-sn-glycerol 3-phosphate (14-methyl-pentadecanoyl, iso-C16) => CDP-1,2-diisohexadecanoylglycerol (14-methyl-pentadecanoyl, iso-C16) + Diphosphate in the cytosol. isohexadecanoyl-phosphatidate cytidylyltransferase (EC 2.7.7.41), encoded by ERR2230128.contigs.RAST.CDS.1797.
- CDP-1,2-diisohexadecanoylglycerol (14-methyl-pentadecanoyl, iso-C16) + L-serine => CMP + H+ + Phosphatidylserine (14-methyl-pentadecanoyl, iso-C16) in the cytosol. isohexadecanoyl-CDPdiacylglycerol-serine O-phosphatidyltransferase (EC 2.7.8.8), encoded by ERR2230128.contigs.RAST.CDS.4003.
- H+ + Phosphatidylserine (14-methyl-pentadecanoyl, iso-C16) => CO2 + Phosphatidylethanolamine (14-methyl-pentadecanoyl, iso-C16) in the cytosol. isohexadecanoyl-phosphatidylserine decarboxylase (EC 4.1.1.65), encoded by ERR2230128.contigs.RAST.CDS.4004.
- 1-anteisopentadecanoyl-sn-glycerol 3-phosphate (12-methyl-tetradecanoyl, anteiso-C15) + fa4coa,Anteiso-C15:0 CoA Anteisopentadecanoyl-CoA => CoA + H+ + 1,2-dianteisopentadecanoyl-sn-glycerol 3-phosphate (12-methyl-tetradecanoyl, anteiso-C15) in the cytosol. anteisopentadecanoyl-1-acylglycerol-3-phosphate O-acyltransferase (EC 2.3.1.51), encoded by ERR2230128.contigs.RAST.CDS.1266.
- CTP + H+ + 1,2-dianteisopentadecanoyl-sn-glycerol 3-phosphate (12-methyl-tetradecanoyl, anteiso-C15) => CDP-1,2-dianteisopentadecanoylglycerol (12-methyl-tetradecanoyl, anteiso-C15) + Diphosphate in the cytosol. anteisopentadecanoyl-phosphatidate cytidylyltransferase (EC 2.7.7.41), encoded by ERR2230128.contigs.RAST.CDS.1797.
- CDP-1,2-dianteisopentadecanoylglycerol (12-methyl-tetradecanoyl, anteiso-C15) + L-serine => CMP + H+ + Phosphatidylserine (12-methyl-tetradecanoyl, anteiso-C15) in the cytosol. anteisopentadecanoyl-CDPdiacylglycerol-serine O-phosphatidyltransferase (EC 2.7.8.8), encoded by ERR2230128.contigs.RAST.CDS.4003.
- H+ + Phosphatidylserine (12-methyl-tetradecanoyl, anteiso-C15) => CO2 + Phosphatidylethanolamine (12-methyl-tetradecanoyl, anteiso-C15) in the cytosol. anteisopentadecanoyl-phosphatidylserine decarboxylase (EC 4.1.1.65), encoded by ERR2230128.contigs.RAST.CDS.4004.
- 1-anteisoheptadecanoyl-sn-glycerol 3-phosphate (14-methyl-hexadecanoyl, anteiso-C17) + fa12coa,Anteiso-C17:0 CoA Anteisoheptadecanoyl-CoA => CoA + 1,2-dianteisoheptadecanoyl-sn-glycerol 3-phosphate (14-methyl-hexadecanoyl, anteiso-C17) in the cytosol. anteisoheptadecanoyl-1-acylglycerol-3-phosphate O-acyltransferase (EC 2.3.1.51), encoded by ERR2230128.contigs.RAST.CDS.1266.
- CTP + H+ + 1,2-dianteisoheptadecanoyl-sn-glycerol 3-phosphate (14-methyl-hexadecanoyl, anteiso-C17) => CDP-1,2-dianteisoheptadecanoylglycerol (14-methyl-hexadecanoyl, anteiso-C17) + Diphosphate in the cytosol. anteisoheptadecanoyl-phosphatidate cytidylyltransferase (EC 2.7.7.41), encoded by ERR2230128.contigs.RAST.CDS.1797.
- CDP-1,2-dianteisoheptadecanoylglycerol (14-methyl-hexadecanoyl, anteiso-C17) + Glycerol 3-phosphate => CMP + H+ + Phosphatidylglycerophosphate (14-methyl-hexadecanoyl, anteiso-C17) in the cytosol. anteisoheptadecanoyl-CDPdiacylglycerolsn-glycerol-3-phosphate 3-phosphatidyltransferase (EC 2.7.8.5), no gene assigned.
- H2O + Phosphatidylglycerophosphate (14-methyl-hexadecanoyl, anteiso-C17) => Phosphatidylglycerol (14-methyl-hexadecanoyl, anteiso-C17) + phosphate in the cytosol. anteisoheptadecanoyl-Phosphatidylglycerophosphate phosphohydrolase (EC 3.1.3.27), no gene assigned.
- CDP-1,2-dianteisoheptadecanoylglycerol (14-methyl-hexadecanoyl, anteiso-C17) + L-serine => CMP + H+ + Phosphatidylserine (14-methyl-hexadecanoyl, anteiso-C17) in the cytosol. anteisoheptadecanoyl-CDPdiacylglycerol-serine O-phosphatidyltransferase (EC 2.7.8.8), encoded by ERR2230128.contigs.RAST.CDS.4003.
- H+ + Phosphatidylserine (14-methyl-hexadecanoyl, anteiso-C17) => CO2 + Phosphatidylethanolamine (14-methyl-hexadecanoyl, anteiso-C17) in the cytosol. anteisoheptadecanoyl-phosphatidylserine decarboxylase (EC 4.1.1.65), encoded by ERR2230128.contigs.RAST.CDS.4004.
- fa12coa,Anteiso-C17:0 CoA Anteisoheptadecanoyl-CoA + Glycerol 3-phosphate => 1-anteisoheptadecanoyl-sn-glycerol 3-phosphate (14-methyl-hexadecanoyl, anteiso-C17) + CoA in the cytosol. anteisoheptadecanoyl-glycerol-3-phosphate O-acyltransferase (EC 2.3.1.15), no gene assigned.
- CTP + H+ + 1,2-didodecanoyl-sn-glycerol 3-phosphate => CDP-1,2-didodecanoylglycerol + Diphosphate in the cytosol. CDP-diacylglycerol synthetase (n-C12:0) (EC 2.7.7.41), encoded by ERR2230128.contigs.RAST.CDS.1797.
- CDP-1,2-didodecanoylglycerol + L-serine => CMP + H+ + phosphatidylserine (didodecanoyl, n-C12:0) in the cytosol. Phosphatidylserine syntase (n-C12:0) (EC 2.7.8.8), encoded by ERR2230128.contigs.RAST.CDS.4003.
- H+ + phosphatidylserine (didodecanoyl, n-C12:0) => CO2 + phosphatidylethanolamine (didodecanoyl, n-C12:0) in the cytosol. Phosphatidylserine decarboxylase (n-C12:0) (EC 4.1.1.65), encoded by ERR2230128.contigs.RAST.CDS.4004.
- 1-tetradecanoyl-sn-glycerol 3-phosphate + Myristoyl-ACP (n-C14:0ACP) => acyl carrier protein + 1,2-ditetradecanoyl-sn-glycerol 3-phosphate in the cytosol. 1-tetradecanoyl-sn-glycerol 3-phosphate O-acyltransferase (n-C14:0) (EC 2.3.1.51), encoded by ERR2230128.contigs.RAST.CDS.1266.
- 1-tetradec-7-enoyl-sn-glycerol 3-phosphate + cis-tetradec-7-enoyl-[acyl-carrier protein] (n-C14:1) => acyl carrier protein + 1,2-ditetradec-7-enoyl-sn-glycerol 3-phosphate in the cytosol. 1-tetradec-7-enoyl-sn-glycerol 3-phosphate O-acyltransferase (n-C14:1) (EC 2.3.1.51), encoded by ERR2230128.contigs.RAST.CDS.1266.
- CTP + H+ + 1,2-ditetradec-7-enoyl-sn-glycerol 3-phosphate => CDP-1,2-ditetradec-7-enoylglycerol + Diphosphate in the cytosol. CDP-diacylglycerol synthetase (n-C14:1) (EC 2.7.7.41), encoded by ERR2230128.contigs.RAST.CDS.1797.
- CDP-1,2-ditetradec-7-enoylglycerol + L-serine => CMP + H+ + phosphatidylserine (ditetradec-7-enoyl, n-C14:1) in the cytosol. Phosphatidylserine syntase (n-C14:1) (EC 2.7.8.8), encoded by ERR2230128.contigs.RAST.CDS.4003.
- H+ + phosphatidylserine (ditetradec-7-enoyl, n-C14:1) => CO2 + phosphatidylethanolamine (ditetradec-7-enoyl, n-C14:1) in the cytosol. Phosphatidylserine decarboxylase (n-C14:1) (EC 4.1.1.65), encoded by ERR2230128.contigs.RAST.CDS.4004.
- 1-hexadecanoyl-sn-glycerol 3-phosphate + Palmitoyl-ACP (n-C16:0ACP) => acyl carrier protein + 1,2-dihexadecanoyl-sn-glycerol 3-phosphate in the cytosol. 1-hexadecanoyl-sn-glycerol 3-phosphate O-acyltransferase (n-C16:0) (EC 2.3.1.51), encoded by ERR2230128.contigs.RAST.CDS.1266.
- 1-hexadec-9-enoyl-sn-glycerol 3-phosphate + cis-hexadec-9-enoyl-[acyl-carrier protein] (n-C16:1) => acyl carrier protein + 1,2-dihexadec-9-enoyl-sn-glycerol 3-phosphate in the cytosol. 1-hexadec-7-enoyl-sn-glycerol 3-phosphate O-acyltransferase (n-C16:1) (EC 2.3.1.51), encoded by ERR2230128.contigs.RAST.CDS.1266.
- CTP + H+ + 1,2-dihexadec-9-enoyl-sn-glycerol 3-phosphate => CDP-1,2-dihexadec-9-enoylglycerol + Diphosphate in the cytosol. CDP-diacylglycerol synthetase (n-C16:1) (EC 2.7.7.41), encoded by ERR2230128.contigs.RAST.CDS.1797.
- CDP-1,2-dihexadec-9-enoylglycerol + L-serine => CMP + H+ + phosphatidylserine (dihexadec-9-enoyl, n-C16:1) in the cytosol. Phosphatidylserine syntase (n-C16:1) (EC 2.7.8.8), encoded by ERR2230128.contigs.RAST.CDS.4003.
- H+ + phosphatidylserine (dihexadec-9-enoyl, n-C16:1) => CO2 + phosphatidylethanolamine (dihexadec-9enoyl, n-C16:1) in the cytosol. Phosphatidylserine decarboxylase (n-C16:1) (EC 4.1.1.65), encoded by ERR2230128.contigs.RAST.CDS.4004.
- 1-octadec-11-enoyl-sn-glycerol 3-phosphate + cis-octadec-11-enoyl-[acyl-carrier protein] (n-C18:1) => acyl carrier protein + 1,2-dioctadec-11-enoyl-sn-glycerol 3-phosphate in the cytosol. 1-octadec-7-enoyl-sn-glycerol 3-phosphate O-acyltransferase (n-C18:1) (EC 2.3.1.51), encoded by ERR2230128.contigs.RAST.CDS.1266.
- CTP + H+ + 1,2-dioctadec-11-enoyl-sn-glycerol 3-phosphate => CDP-1,2-dioctadec-11-enoylglycerol + Diphosphate in the cytosol. CDP-diacylglycerol synthetase (n-C18:1) (EC 2.7.7.41), encoded by ERR2230128.contigs.RAST.CDS.1797.
- CDP-1,2-dioctadec-11-enoylglycerol + L-serine => CMP + H+ + phosphatidylserine (dioctadec-11-enoyl, n-C18:1) in the cytosol. Phosphatidylserine syntase (n-C18:1) (EC 2.7.8.8), encoded by ERR2230128.contigs.RAST.CDS.4003.
- H+ + phosphatidylserine (dioctadec-11-enoyl, n-C18:1) => CO2 + phosphatidylethanolamine (dioctadec-11-enoyl, n-C18:1) in the cytosol. Phosphatidylserine decarboxylase (n-C18:1) (EC 4.1.1.65), encoded by ERR2230128.contigs.RAST.CDS.4004.
- 1,2-Diacyl-sn-glycerol (didodecanoyl, n-C12:0) + ATP => ADP + H+ + 1,2-didodecanoyl-sn-glycerol 3-phosphate in the cytosol. diacylglycerol kinase (n-C12:0) (EC 2.7.1.107), encoded by ERR2230128.contigs.RAST.CDS.2152.
- 1,2-Diacyl-sn-glycerol (ditetradecanoyl, n-C14:0) + ATP => ADP + H+ + 1,2-ditetradecanoyl-sn-glycerol 3-phosphate in the cytosol. diacylglycerol kinase (n-C14:0) (EC 2.7.1.107), encoded by ERR2230128.contigs.RAST.CDS.2152.
- 1,2-Diacyl-sn-glycerol (ditetradec-7-enoyl, n-C14:1) + ATP => ADP + H+ + 1,2-ditetradec-7-enoyl-sn-glycerol 3-phosphate in the cytosol. diacylglycerol kinase (n-C14:1) (EC 2.7.1.107), encoded by ERR2230128.contigs.RAST.CDS.2152.
- 1,2-Diacyl-sn-glycerol (dihexadecanoyl, n-C16:0) + ATP => ADP + H+ + 1,2-dihexadecanoyl-sn-glycerol 3-phosphate in the cytosol. diacylglycerol kinase (n-C16:0) (EC 2.7.1.107), encoded by ERR2230128.contigs.RAST.CDS.2152.
- 1,2-Diacyl-sn-glycerol (dihexadec-9-enoyl, n-C16:1) + ATP => ADP + H+ + 1,2-dihexadec-9-enoyl-sn-glycerol 3-phosphate in the cytosol. diacylglycerol kinase (n-C16:1) (EC 2.7.1.107), encoded by ERR2230128.contigs.RAST.CDS.2152.
- 1,2-Diacyl-sn-glycerol (dioctadecanoyl, n-C18:0) + ATP => ADP + H+ + 1,2-dioctadecanoyl-sn-glycerol 3-phosphate in the cytosol. diacylglycerol kinase (n-C18:0) (EC 2.7.1.107), encoded by ERR2230128.contigs.RAST.CDS.2152.
- 1,2-Diacyl-sn-glycerol (dioctadec-11-enoyl, n-C18:1) + ATP => ADP + H+ + 1,2-dioctadec-11-enoyl-sn-glycerol 3-phosphate in the cytosol. diacylglycerol kinase (n-C18:1) (EC 2.7.1.107), encoded by ERR2230128.contigs.RAST.CDS.2152.
- sn-Glycero-3-phosphocholine + H2O => Choline + Glycerol 3-phosphate + H+ in the cytosol. Glycerophosphodiester Phosphodiesterase (Glycerophosphocholine) (EC 3.1.4.2, 3.1.4.46), encoded by ERR2230128.contigs.RAST.CDS.2079.
- Glycerol 3-phosphate + Octadecanoyl-ACP (n-C18:0ACP) => 1-octadecanoyl-sn-glycerol 3-phosphate + acyl carrier protein in the cytosol. glycerol-3-phosphate acyltransferase (C18:0) (EC 2.3.1.15), no gene assigned.
- 1-octadecanoyl-sn-glycerol 3-phosphate + Octadecanoyl-ACP (n-C18:0ACP) => acyl carrier protein + 1,2-dioctadecanoyl-sn-glycerol 3-phosphate in the cytosol. 1-octadecanoyl-sn-glycerol 3-phosphate O-acyltransferase (n-C18:0) (EC 2.3.1.51), encoded by ERR2230128.contigs.RAST.CDS.1266.
- Glycerol 3-phosphate + NAD+ <=> Dihydroxyacetone phosphate + H+ + NADH in the cytosol. Glycerol-3-Phosphate Dehydrogenase (NAD) (EC 1.1.1.94), encoded by ERR2230128.contigs.RAST.CDS.2909.
- Dihydroxyacetone phosphate + H2O => glycerone + phosphate in the cytosol. Alkaline Phosphatase (EC 3.1.3.1), encoded by ERR2230128.contigs.RAST.CDS.3808 or ERR2230128.contigs.RAST.CDS.486.
- Glycerol 3-phosphate + NADP+ => Dihydroxyacetone phosphate + H+ + NADPH in the cytosol. glycerol-3-phosphate dehydrogenase (NADP) (EC 1.1.1.94), encoded by ERR2230128.contigs.RAST.CDS.2909.
- sn-Glycero-3-phosphoethanolamine + H2O => Ethanolamine + Glycerol 3-phosphate + H+ in the cytosol. Glycerophosphodiester phosphodiesterase (Glycerophosphoethanolamine) (EC 3.1.4.46), encoded by ERR2230128.contigs.RAST.CDS.2079.
- Glycerophosphoglycerol + H2O => Glycerol 3-phosphate + Glycerol + H+ in the cytosol. Glycerophosphodiester phosphodiesterase (Glycerophosphoglycerol) (EC 3.1.4.46), encoded by ERR2230128.contigs.RAST.CDS.2079.
- 1,2-Dianteisoheptadecanoyl-sn-glycerol + ATP => ADP + H+ + 1,2-dianteisoheptadecanoyl-sn-glycerol 3-phosphate (14-methyl-hexadecanoyl, anteiso-C17) in the cytosol. anteisoheptadecanoyl-Diacylglycerol kinase (EC 2.7.1.107), encoded by ERR2230128.contigs.RAST.CDS.2152.
- 1,2-Dianteisopentadecanoyl-sn-glycerol + ATP => ADP + H+ + 1,2-dianteisopentadecanoyl-sn-glycerol 3-phosphate (12-methyl-tetradecanoyl, anteiso-C15) in the cytosol. anteisopentadecanoyl-Diacylglycerol kinase (EC 2.7.1.107), encoded by ERR2230128.contigs.RAST.CDS.2152.
- 1,2-Diisoheptadecanoyl-sn-glycerol + ATP => ADP + H+ + 1,2-diisoheptadecanoyl-sn-glycerol 3-phosphate (15-methyl-hexadecanoyl, iso-C17) in the cytosol. isoheptadecanoyl-Diacylglycerol kinase (EC 2.7.1.107), encoded by ERR2230128.contigs.RAST.CDS.2152.
- 1,2-Diisohexadecanoyl-sn-glycerol + ATP => ADP + H+ + 1,2-diisohexadecanoyl-sn-glycerol 3-phosphate (14-methyl-pentadecanoyl, iso-C16) in the cytosol. isohexadecanoyl-Diacylglycerol kinase (EC 2.7.1.107), encoded by ERR2230128.contigs.RAST.CDS.2152.
- 1,2-Diisopentadecanoyl-sn-glycerol + ATP => ADP + H+ + 1,2-diisopentadecanoyl-sn-glycerol 3-phosphate (13-methyl-tetradecanoyl, iso-C15) in the cytosol. isopentadecanoyl-Diacylglycerol kinase (EC 2.7.1.107), encoded by ERR2230128.contigs.RAST.CDS.2152.
- 1,2-Diisotetradecanoyl-sn-glycerol + ATP => ADP + H+ + 1,2-diisotetradecanoyl-sn-glycerol 3-phosphate (12-methyl-tridecanoyl, iso-C14) in the cytosol. isotetradecanoyl-Diacylglycerol kinase (EC 2.7.1.107), encoded by ERR2230128.contigs.RAST.CDS.2152.